# Vitamin B6 metabolism - Bacillus anthracis SVA11
KEGG pathway bans00750
Organism: Bacillus anthracis SVA11 (Prokaryotes > Bacteria > Bacilli > Bacillus)
Derived from the reference map by orthology, which does not show that the pathway is active here.
Class: Metabolism > Metabolism of cofactors and vitamins

Reactions
2-Oxo-3-hydroxy-4-phosphobutanoate <=> O-Phospho-4-hydroxy-L-threonine. O-Phospho-4-hydroxy-L-threonine + 2-Oxoglutarate <=> 2-Oxo-3-hydroxy-4-phosphobutanoate + L-Glutamate (R05085, EC 2.6.1.52). Catalysed by phosphoserine aminotransferase: BAPAT_3177.
D-Ribose 5-phosphate + D-Glyceraldehyde 3-phosphate + L-Glutamine => Pyridoxal phosphate. D-Ribose 5-phosphate + D-Glyceraldehyde 3-phosphate + L-Glutamine <=> Pyridoxal phosphate + L-Glutamate + 3 H2O + Orthophosphate (R10089, EC 4.3.3.6). Catalysed by pyridoxal 5'-phosphate synthase pdxS subunit: BAPAT_0011; pyridoxal 5'-phosphate synthase pdxT subunit: BAPAT_0012.
O-Phospho-4-hydroxy-L-threonine => 4-Hydroxy-L-threonine. O-Phospho-4-hydroxy-L-threonine + H2O <=> 4-Hydroxy-L-threonine + Orthophosphate (R05086, EC 4.2.3.1). Catalysed by threonine synthase: BAPAT_1882.
Pyridoxal => Pyridoxal phosphate. ATP + Pyridoxal <=> ADP + Pyridoxal phosphate (R00174, EC 2.7.1.35). Catalysed by pyridoxine kinase: BAPAT_5430.
Pyridoxine => Pyridoxine phosphate. ATP + Pyridoxine <=> ADP + Pyridoxine phosphate (R01909, EC 2.7.1.35). Catalysed by pyridoxine kinase: BAPAT_5430.
Pyridoxamine => Pyridoxamine phosphate. ATP + Pyridoxamine <=> ADP + Pyridoxamine phosphate (R02493, EC 2.7.1.35). Catalysed by pyridoxine kinase: BAPAT_5430.

Modules complete in this genome
Pyridoxal phosphate biosynthesis, R5P + glyceraldehyde-3P + glutamine => pyridoxal-P (M00916)
